Path2Models BMID000000140966: Lipoic acid metabolism
Organism: Chloroflexus aurantiacus (strain ATCC 29366 / DSM 635 / J-10-fl)
6 reactions and 3 genes.
The model assigns no subsystems; reactions are grouped by the KEGG pathway of their KEGG reaction, so a group may be only a fragment of its pathway. Arrows are two-way because the pipeline did not curate directions.

1. R07771, EC 2.7.7.63
   AMP + a [lipoyl-carrier protein] N6-lipoyl-L-lysine ⇌ lipoyl-AMP(1-) + apoprotein  (intracellular)
   Genes: Caur_3882
   KEGG R07771

2. ATP:lipoate adenylyltransferase, EC 2.7.7.63
   H(+) + lipoate + ATP ⇌ diphosphate(3-) + lipoyl-AMP(1-)  (intracellular)
   Genes: Caur_3882
   KEGG R07770

3. lipoyl-[acp]:protein N6-lipoyltransferase, EC 2.3.1.181
   holo-[acyl-carrier protein] + a [lipoyl-carrier protein] N6-lipoyl-L-lysine ⇌ Lipoyl-[acp] + apoprotein  (intracellular)
   Genes: Caur_2835
   KEGG R07769

4. octanoyl-[acp]:sulfur sulfurtransferase, EC 2.8.1.8
   2 5'-deoxyadenosine + 2 L-methionine zwitterion + Lipoyl-[acp] ⇌ 2 S-adenosyl-L-methionine + 2 a sulfur acceptor + octanoyl-[acyl-carrier protein]  (intracellular)
   Genes: Caur_2839
   KEGG R07768

5. protein N6-(octanoyl)lysine:sulfur sulfurtransferase, EC 2.8.1.8
   2 5'-deoxyadenosine + 2 L-methionine zwitterion + a [lipoyl-carrier protein] N6-lipoyl-L-lysine ⇌ 2 S-adenosyl-L-methionine + Protein N6-(octanoyl)lysine + 2 a sulfur acceptor  (intracellular)
   Genes: Caur_2839
   KEGG R07767

6. octanoyl-[acp]:protein N6-octanoyltransferase, EC 2.3.1.181
   apoprotein + octanoyl-[acyl-carrier protein] ⇌ Protein N6-(octanoyl)lysine + holo-[acyl-carrier protein]  (intracellular)
   Genes: Caur_2835
   KEGG R07766

Genes: Caur_2839, Caur_2835, Caur_3882